AGORA2 Escherichia coli DEC2D: Fatty acid synthesis
Organism: Escherichia coli DEC2D
133 reactions and 14 genes.

- 10-methyl-trans-undec-2-enoyl-ACP + proton + Nicotinamide adenine dinucleotide - reduced -> 10-methyl-undecanoyl-ACP + Nicotinamide adenine dinucleotide in the cytosol. 10-methyl-trans-undec-2-enoyl-ACPNAD+ oxidoreductase (A-specific) (EC 1.3.1.9), encoded by BE94_RS15835. MetaNetX MNXR27722.
- 10-methyl-undecanoyl-ACP + proton + Malonyl-[acyl-carrier protein] -> 12-methyl-3-oxo-tridecanoyl-ACP + acyl carrier protein + Carbon dioxide in the cytosol. 10-methyl-undecanoyl-ACPmalonyl-[acyl-carrier-protein] C-acyltransferase (decarboxylating) (EC 2.3.1.41), encoded by BE94_RS16815 and BE94_RS16795. MetaNetX MNXR47572.
- 12-methyl-3-oxo-tridecanoyl-ACP + proton + Nicotinamide adenine dinucleotide phosphate - reduced <-> 12-methyl-3-hydroxy-tridecanoyl-ACP + Nicotinamide adenine dinucleotide phosphate in the cytosol. 12-methyl-3-oxo-tridecanoyl-ACPNADP+ oxidoreductase (EC 1.1.1.100), encoded by BE94_RS00445 or BE94_RS16805. MetaNetX MNXR27700.
- acyl carrier protein + Carbon dioxide + Water + Myristoyl-ACP (n-C14:0ACP) + 2 Nicotinamide adenine dinucleotide phosphate -> Dodecanoyl-ACP (n-C12:0ACP) + 3 proton + Malonyl-[acyl-carrier protein] + 2 Nicotinamide adenine dinucleotide phosphate - reduced in the cytosol. Fatty-acyl-ACP synthase (n-C14:0ACP), reversed, no gene assigned. MetaNetX MNXR55397.
- Dodecanoyl-ACP (n-C12:0ACP) + proton + Malonyl-[acyl-carrier protein] -> 3-Oxotetradecanoyl-[acyl-carrier protein] + acyl carrier protein + Carbon dioxide in the cytosol. 3-oxoacyl-[acyl-carrier-protein] synthase (n-C14:0) (EC 2.3.1.41), encoded by (BE94_RS16795 and BE94_RS16815) or BE94_RS10200. MetaNetX MNXR81382.
- 3-Oxotetradecanoyl-[acyl-carrier protein] + proton + Nicotinamide adenine dinucleotide phosphate - reduced <-> (R)-3-Hydroxytetradecanoyl-[acyl-carrier protein] + Nicotinamide adenine dinucleotide phosphate in the cytosol. 3-oxoacyl-[acyl-carrier-protein] reductase (n-C14:0) (EC 1.1.1.100), encoded by BE94_RS16805 or BE94_RS00445. MetaNetX MNXR68185.
- (R)-3-Hydroxytetradecanoyl-[acyl-carrier protein] -> Water + trans-Tetradec-2-enoyl-[acyl-carrier protein] in the cytosol. 3-hydroxyacyl-[acyl-carrier-protein] dehydratase (n-C14:0) (EC 4.2.1.59), no gene assigned. MetaNetX MNXR68170.
- proton + Nicotinamide adenine dinucleotide - reduced + trans-Tetradec-2-enoyl-[acyl-carrier protein] -> Myristoyl-ACP (n-C14:0ACP) + Nicotinamide adenine dinucleotide in the cytosol. enoyl-[acyl-carrier-protein] reductase (NADH) (n-C14:0) (EC 1.3.1.9), encoded by BE94_RS15835. MetaNetX MNXR68773.
- proton + Malonyl-[acyl-carrier protein] + Myristoyl-ACP (n-C14:0ACP) -> 3-Oxohexadecanoyl-[acyl-carrier protein] + acyl carrier protein + Carbon dioxide in the cytosol. 3-oxoacyl-[acyl-carrier-protein] synthase (n-C16:0) (EC 2.3.1.41), encoded by (BE94_RS16795 and BE94_RS16815) or BE94_RS10200. MetaNetX MNXR81383.
- 3-Oxohexadecanoyl-[acyl-carrier protein] + proton + Nicotinamide adenine dinucleotide phosphate - reduced <-> R-3-hydroxypalmitoyl-[acyl-carrier protein] + Nicotinamide adenine dinucleotide phosphate in the cytosol. 3-oxoacyl-[acyl-carrier-protein] reductase (n-C16:0) (EC 1.1.1.100), encoded by BE94_RS00445 or BE94_RS16805. MetaNetX MNXR68186.
- R-3-hydroxypalmitoyl-[acyl-carrier protein] -> Water + trans-Hexadec-2-enoyl-[acyl-carrier protein] in the cytosol. 3-hydroxyacyl-[acyl-carrier-protein] dehydratase (n-C16:0) (EC 4.2.1.59), no gene assigned. MetaNetX MNXR68172.
- proton + Nicotinamide adenine dinucleotide - reduced + trans-Hexadec-2-enoyl-[acyl-carrier protein] -> Nicotinamide adenine dinucleotide + Palmitoyl-ACP (n-C16:0ACP) in the cytosol. enoyl-[acyl-carrier-protein] reductase (NADH) (n-C16:0) (EC 1.3.1.9), encoded by BE94_RS15835. MetaNetX MNXR74372.
- proton + Malonyl-[acyl-carrier protein] + Palmitoyl-ACP (n-C16:0ACP) -> 3-Oxooctadecanoyl-[acyl-carrier protein] + acyl carrier protein + Carbon dioxide in the cytosol. 3-oxoacyl-[acyl-carrier-protein] synthase (n-C18:0) (EC 2.3.1.41), encoded by BE94_RS16815 and BE94_RS16795. MetaNetX MNXR79893.
- 3-Oxooctadecanoyl-[acyl-carrier protein] + proton + Nicotinamide adenine dinucleotide phosphate - reduced <-> (R)-3-Hydroxyoctadecanoyl-[acyl-carrier protein] + Nicotinamide adenine dinucleotide phosphate in the cytosol. 3-oxoacyl-[acyl-carrier-protein] reductase (n-C18:0) (EC 1.1.1.100), encoded by BE94_RS16805 or BE94_RS00445. MetaNetX MNXR27735.
- (R)-3-Hydroxyoctadecanoyl-[acyl-carrier protein] -> Water + trans-octadec-2-enoyl-[acyl-carrier protein] in the cytosol. 3-hydroxyacyl-[acyl-carrier-protein] dehydratase (n-C18:0) (EC 4.2.1.59), no gene assigned. MetaNetX MNXR27736.
- proton + Nicotinamide adenine dinucleotide - reduced + trans-octadec-2-enoyl-[acyl-carrier protein] -> Nicotinamide adenine dinucleotide + Octadecanoyl-ACP (n-C18:0ACP) in the cytosol. enoyl-[acyl-carrier-protein] reductase (NADH) (n-C18:0) (EC 1.3.1.9), encoded by BE94_RS15835. MetaNetX MNXR27738.
- proton + Malonyl-[acyl-carrier protein] + Octanoyl-ACP (n-C8:0ACP) -> 3-Oxodecanoyl-[acyl-carrier protein] + acyl carrier protein + Carbon dioxide in the cytosol. 3-oxoacyl-[acyl-carrier-protein] synthase (n-C10:0) (EC 2.3.1.41), encoded by (BE94_RS16795 and BE94_RS16815) or BE94_RS10200. MetaNetX MNXR81380.
- 3-Oxodecanoyl-[acyl-carrier protein] + proton + Nicotinamide adenine dinucleotide phosphate - reduced <-> (R)-3-Hydroxydecanoyl-[acyl-carrier protein] + Nicotinamide adenine dinucleotide phosphate in the cytosol. 3-oxoacyl-[acyl-carrier-protein] reductase (n-C10:0) (EC 1.1.1.100), encoded by BE94_RS00445 or BE94_RS16805. MetaNetX MNXR68183.
- (R)-3-Hydroxydecanoyl-[acyl-carrier protein] -> Water + trans-Dec-2-enoyl-[acyl-carrier protein] in the cytosol. 3-hydroxyacyl-[acyl-carrier-protein] dehydratase (n-C10:0) (EC 4.2.1.59), no gene assigned. MetaNetX MNXR68167.
- proton + Nicotinamide adenine dinucleotide - reduced + trans-Dec-2-enoyl-[acyl-carrier protein] -> Decanoyl-ACP (n-C10:0ACP) + Nicotinamide adenine dinucleotide in the cytosol. enoyl-[acyl-carrier-protein] reductase (NADH) (n-C10:0) (EC 1.3.1.9), encoded by BE94_RS15835. MetaNetX MNXR68768.
- Decanoyl-ACP (n-C10:0ACP) + proton + Malonyl-[acyl-carrier protein] -> 3-Oxododecanoyl-[acyl-carrier protein] + acyl carrier protein + Carbon dioxide in the cytosol. 3-oxoacyl-[acyl-carrier-protein] synthase (n-C12:0) (EC 2.3.1.41), encoded by (BE94_RS16795 and BE94_RS16815) or BE94_RS10200. MetaNetX MNXR81381.
- 3-Oxododecanoyl-[acyl-carrier protein] + proton + Nicotinamide adenine dinucleotide phosphate - reduced <-> (R)-3-Hydroxydodecanoyl-[acyl-carrier protein] + Nicotinamide adenine dinucleotide phosphate in the cytosol. 3-oxoacyl-[acyl-carrier-protein] reductase (n-C12:0) (EC 1.1.1.100), encoded by BE94_RS00445 or BE94_RS16805. MetaNetX MNXR68184.
- (R)-3-Hydroxydodecanoyl-[acyl-carrier protein] -> Water + trans-Dodec-2-enoyl-[acyl-carrier protein] in the cytosol. 3-hydroxyacyl-[acyl-carrier-protein] dehydratase (n-C12:0) (EC 4.2.1.59), no gene assigned. MetaNetX MNXR68168.
- proton + Nicotinamide adenine dinucleotide - reduced + trans-Dodec-2-enoyl-[acyl-carrier protein] -> Dodecanoyl-ACP (n-C12:0ACP) + Nicotinamide adenine dinucleotide in the cytosol. enoyl-[acyl-carrier-protein] reductase (NADH) (n-C12:0) (EC 1.3.1.9), encoded by BE94_RS15835. MetaNetX MNXR68770.
- 10-methyl-dodecanoyl-ACP + proton + Malonyl-[acyl-carrier protein] -> 12-methyl-3-oxo-tetra-decanoyl-ACP + acyl carrier protein + Carbon dioxide in the cytosol. 10-methyl-dodecanoyl-ACPmalonyl-[acyl-carrier-protein] C-acyltransferase (decarboxylating) (EC 2.3.1.41), encoded by BE94_RS16795 and BE94_RS16815. MetaNetX MNXR47558.
- 12-methyl-3-oxo-tetra-decanoyl-ACP + proton + Nicotinamide adenine dinucleotide phosphate - reduced <-> 12-methyl-3-hydroxy-tetra-decanoyl-ACP + Nicotinamide adenine dinucleotide phosphate in the cytosol. 12-methyl-3-oxo-tetra-decanoyl-ACPNADP+ oxidoreductase (EC 1.1.1.100), encoded by BE94_RS00445 or BE94_RS16805. MetaNetX MNXR27650.
- 12-methyl-3-hydroxy-tetra-decanoyl-ACP -> 12-methyl-trans-tetra-dec-2-enoyl-ACP + Water in the cytosol. 12-methyl-3-hydroxy-tetra-decanoyl-ACP hydro-lyase (EC 4.2.1.59), no gene assigned. MetaNetX MNXR27651.
- 12-methyl-trans-tetra-dec-2-enoyl-ACP + proton + Nicotinamide adenine dinucleotide - reduced -> 12-methyl-tetra-decanoyl-ACP + Nicotinamide adenine dinucleotide in the cytosol. 12-methyl-trans-tetra-dec-2-enoyl-ACPNAD+ oxidoreductase (A-specific) (EC 1.3.1.9), encoded by BE94_RS15835. MetaNetX MNXR27711.
- 12-methyl-tetra-decanoyl-ACP + proton + Malonyl-[acyl-carrier protein] -> 14-methyl-3-oxo-hexa-decanoyl-ACP + acyl carrier protein + Carbon dioxide in the cytosol. 12-methyl-tetra-decanoyl-ACPmalonyl-[acyl-carrier-protein] C-acyltransferase (decarboxylating) (EC 2.3.1.41), encoded by BE94_RS16815 and BE94_RS16795. MetaNetX MNXR47559.
- 14-methyl-3-oxo-hexa-decanoyl-ACP + proton + Nicotinamide adenine dinucleotide phosphate - reduced <-> 14-methyl-3-hydroxy-hexa-decanoyl-ACP + Nicotinamide adenine dinucleotide phosphate in the cytosol. 14-methyl-3-oxo-hexa-decanoyl-ACPNADP+ oxidoreductase (EC 1.1.1.100), encoded by BE94_RS00445 or BE94_RS16805. MetaNetX MNXR27654.
- 14-methyl-3-hydroxy-hexa-decanoyl-ACP -> 14-methyl-trans-hexa-dec-2-enoyl-ACP + Water in the cytosol. 14-methyl-3-hydroxy-hexa-decanoyl-ACP hydro-lyase (EC 4.2.1.59), no gene assigned. MetaNetX MNXR27655.
- 14-methyl-trans-hexa-dec-2-enoyl-ACP + proton + Nicotinamide adenine dinucleotide - reduced -> 14-methyl-hexa-decanoyl-ACP + Nicotinamide adenine dinucleotide in the cytosol. 14-methyl-trans-hexa-dec-2-enoyl-ACPNAD+ oxidoreductase (A-specific) (EC 1.3.1.9), encoded by BE94_RS15835. MetaNetX MNXR27712.
- 11-methyl-dodecanoyl-ACP + proton + Malonyl-[acyl-carrier protein] -> 13-methyl-3-oxo-tetra-decanoyl-ACP + acyl carrier protein + Carbon dioxide in the cytosol. 11-methyl-dodecanoyl-ACPmalonyl-[acyl-carrier-protein] C-acyltransferase (decarboxylating) (EC 2.3.1.41), encoded by BE94_RS16795 and BE94_RS16815. MetaNetX MNXR47565.
- 13-methyl-3-oxo-tetra-decanoyl-ACP + proton + Nicotinamide adenine dinucleotide phosphate - reduced <-> 13-methyl-3-hydroxy-tetra-decanoyl-ACP + Nicotinamide adenine dinucleotide phosphate in the cytosol. 13-methyl-3-oxo-tetra-decanoyl-ACPNADP+ oxidoreductase (EC 1.1.1.100), encoded by BE94_RS00445 or BE94_RS16805. MetaNetX MNXR27675.
- 13-methyl-3-hydroxy-tetra-decanoyl-ACP -> 13-methyl-trans-tetra-dec-2-enoyl-ACP + Water in the cytosol. 13-methyl-3-hydroxy-tetra-decanoyl-ACP hydro-lyase (EC 4.2.1.59), no gene assigned. MetaNetX MNXR27676.
- 13-methyl-trans-tetra-dec-2-enoyl-ACP + proton + Nicotinamide adenine dinucleotide - reduced -> 13-methyl-tetra-decanoyl-ACP + Nicotinamide adenine dinucleotide in the cytosol. 13-methyl-trans-tetra-dec-2-enoyl-ACPNAD+ oxidoreductase (A-specific) (EC 1.3.1.9), encoded by BE94_RS15835. MetaNetX MNXR27717.
- 13-methyl-tetra-decanoyl-ACP + proton + Malonyl-[acyl-carrier protein] -> 15-methyl-3-oxo-hexa-decanoyl-ACP + acyl carrier protein + Carbon dioxide in the cytosol. 13-methyl-tetra-decanoyl-ACPmalonyl-[acyl-carrier-protein] C-acyltransferase (decarboxylating) (EC 2.3.1.41), encoded by BE94_RS16795 and BE94_RS16815. MetaNetX MNXR47566.
- 15-methyl-3-oxo-hexa-decanoyl-ACP + proton + Nicotinamide adenine dinucleotide phosphate - reduced <-> 15-methyl-3-hydroxy-hexa-decanoyl-ACP + Nicotinamide adenine dinucleotide phosphate in the cytosol. 15-methyl-3-oxo-hexa-decanoyl-ACPNADP+ oxidoreductase (EC 1.1.1.100), encoded by BE94_RS00445 or BE94_RS16805. MetaNetX MNXR27679.
- 15-methyl-3-hydroxy-hexa-decanoyl-ACP -> 15-methyl-trans-hexa-dec-2-enoyl-ACP + Water in the cytosol. 15-methyl-3-hydroxy-hexa-decanoyl-ACP hydro-lyase (EC 4.2.1.59), no gene assigned. MetaNetX MNXR27680.
- 15-methyl-trans-hexa-dec-2-enoyl-ACP + proton + Nicotinamide adenine dinucleotide - reduced -> 15-methyl-hexa-decanoyl-ACP + Nicotinamide adenine dinucleotide in the cytosol. 15-methyl-trans-hexa-dec-2-enoyl-ACPNAD+ oxidoreductase (A-specific) (EC 1.3.1.9), encoded by BE94_RS15835. MetaNetX MNXR27718.
- 12-methyl-tridecanoyl-ACP + proton + Malonyl-[acyl-carrier protein] -> 14-methyl-3-oxo-pentadecanoyl-ACP + acyl carrier protein + Carbon dioxide in the cytosol. 12-methyl-tridecanoyl-ACPmalonyl-[acyl-carrier-protein] C-acyltransferase (decarboxylating) (EC 2.3.1.41), encoded by BE94_RS16795 and BE94_RS16815. MetaNetX MNXR47573.
- 14-methyl-3-oxo-pentadecanoyl-ACP + proton + Nicotinamide adenine dinucleotide phosphate - reduced <-> 14-methyl-3-hydroxy-pentadecanoyl-ACP + Nicotinamide adenine dinucleotide phosphate in the cytosol. 14-methyl-3-oxo-pentadecanoyl-ACPNADP+ oxidoreductase (EC 1.1.1.100), encoded by BE94_RS16805 or BE94_RS00445. MetaNetX MNXR27704.
- 2-methylpropionyl-ACP,isobutyryl-ACP + proton + Malonyl-[acyl-carrier protein] -> 4-methyl-3-oxo-pentanoyl-ACP + acyl carrier protein + Carbon dioxide in the cytosol. 2-methylpropionyl-ACPmalonyl-[acyl-carrier-protein] C-acyltransferase (decarboxylating) (EC 2.3.1.41), encoded by BE94_RS16815 and BE94_RS16795. MetaNetX MNXR47568.
- 4-methyl-3-oxo-pentanoyl-ACP + proton + Nicotinamide adenine dinucleotide phosphate - reduced <-> 4-methyl-3-hydroxy-pentanoyl-ACP + Nicotinamide adenine dinucleotide phosphate in the cytosol. 4-methyl-3-oxo-pentanoyl-ACPNADP+ oxidoreductase (EC 1.1.1.100), encoded by BE94_RS00445 or BE94_RS16805. MetaNetX MNXR27684.
- 3-methylbutanoyl-ACP,isovaleryl-ACP + proton + Malonyl-[acyl-carrier protein] -> 5-methyl-3-oxo-hexanoyl-ACP + acyl carrier protein + Carbon dioxide in the cytosol. 3-methylbutanoyl-ACPmalonyl-[acyl-carrier-protein] C-acyltransferase (decarboxylating) (EC 2.3.1.41), encoded by BE94_RS16815 and BE94_RS16795. MetaNetX MNXR47561.
- 5-methyl-3-oxo-hexanoyl-ACP + proton + Nicotinamide adenine dinucleotide phosphate - reduced <-> 5-methyl-3-hydroxy-hexanoyl-ACP + Nicotinamide adenine dinucleotide phosphate in the cytosol. 5-methyl-3-oxo-hexanoyl-ACPNADP+ oxidoreductase (EC 1.1.1.100), encoded by BE94_RS00445 or BE94_RS16805. MetaNetX MNXR27659.
- 5-methyl-3-hydroxy-hexanoyl-ACP -> 5-methyl-trans-hex-2-enoyl-ACP + Water in the cytosol. 5-methyl-3-hydroxy-hexanoyl-ACP hydro-lyase (EC 4.2.1.59), no gene assigned. MetaNetX MNXR27660.
- 5-methyl-trans-hex-2-enoyl-ACP + proton + Nicotinamide adenine dinucleotide - reduced -> 5-methyl-hexanoyl-ACP + Nicotinamide adenine dinucleotide in the cytosol. 5-methyl-trans-hex-2-enoyl-ACPNAD+ oxidoreductase (A-specific) (EC 1.3.1.9), encoded by BE94_RS15835. MetaNetX MNXR27713.
- 5-methyl-hexanoyl-ACP + proton + Malonyl-[acyl-carrier protein] -> 7-methyl-3-oxo-octanoyl-ACP + acyl carrier protein + Carbon dioxide in the cytosol. 5-methyl-hexanoyl-ACPmalonyl-[acyl-carrier-protein] C-acyltransferase (decarboxylating) (EC 2.3.1.41), encoded by BE94_RS16795 and BE94_RS16815. MetaNetX MNXR47562.
- 7-methyl-3-oxo-octanoyl-ACP + proton + Nicotinamide adenine dinucleotide phosphate - reduced <-> 7-methyl-3-hydroxy-octanoyl-ACP + Nicotinamide adenine dinucleotide phosphate in the cytosol. 7-methyl-3-oxo-octanoyl-ACPNADP+ oxidoreductase (EC 1.1.1.100), encoded by BE94_RS16805 or BE94_RS00445. MetaNetX MNXR27663.
- 7-methyl-3-hydroxy-octanoyl-ACP -> 7-methyl-trans-oct-2-enoyl-ACP + Water in the cytosol. 7-methyl-3-hydroxy-octanoyl-ACP hydro-lyase (EC 4.2.1.59), no gene assigned. MetaNetX MNXR27664.
- 7-methyl-trans-oct-2-enoyl-ACP + proton + Nicotinamide adenine dinucleotide - reduced -> 7-methyl-octanoyl-ACP + Nicotinamide adenine dinucleotide in the cytosol. 7-methyl-trans-oct-2-enoyl-ACPNAD+ oxidoreductase (A-specific) (EC 1.3.1.9), encoded by BE94_RS15835. MetaNetX MNXR27714.
- 7-methyl-octanoyl-ACP + proton + Malonyl-[acyl-carrier protein] -> 9-methyl-3-oxo-decanoyl-ACP + acyl carrier protein + Carbon dioxide in the cytosol. 7-methyl-octanoyl-ACPmalonyl-[acyl-carrier-protein] C-acyltransferase (decarboxylating) (EC 2.3.1.41), encoded by BE94_RS16795 and BE94_RS16815. MetaNetX MNXR47563.
- 9-methyl-3-oxo-decanoyl-ACP + proton + Nicotinamide adenine dinucleotide phosphate - reduced <-> 9-methyl-3-hydroxy-decanoyl-ACP + Nicotinamide adenine dinucleotide phosphate in the cytosol. 9-methyl-3-oxo-decanoyl-ACPNADP+ oxidoreductase (EC 1.1.1.100), encoded by BE94_RS16805 or BE94_RS00445. MetaNetX MNXR27667.
- 9-methyl-3-hydroxy-decanoyl-ACP -> 9-methyl-trans-dec-2-enoyl-ACP + Water in the cytosol. 9-methyl-3-hydroxy-decanoyl-ACP hydro-lyase (EC 4.2.1.59), no gene assigned. MetaNetX MNXR27668.
- 9-methyl-trans-dec-2-enoyl-ACP + proton + Nicotinamide adenine dinucleotide - reduced -> 9-methyl-decanoyl-ACP + Nicotinamide adenine dinucleotide in the cytosol. 9-methyl-trans-dec-2-enoyl-ACPNAD+ oxidoreductase (A-specific) (EC 1.3.1.9), encoded by BE94_RS15835. MetaNetX MNXR27715.
- 9-methyl-decanoyl-ACP + proton + Malonyl-[acyl-carrier protein] -> 11-methyl-3-oxo-dodecanoyl-ACP + acyl carrier protein + Carbon dioxide in the cytosol. 9-methyl-decanoyl-ACPmalonyl-[acyl-carrier-protein] C-acyltransferase (decarboxylating) (EC 2.3.1.41), encoded by BE94_RS16795 and BE94_RS16815. MetaNetX MNXR47564.
- 11-methyl-3-oxo-dodecanoyl-ACP + proton + Nicotinamide adenine dinucleotide phosphate - reduced <-> 11-methyl-3-hydroxy-dodecanoyl-ACP + Nicotinamide adenine dinucleotide phosphate in the cytosol. 11-methyl-3-oxo-dodecanoyl-ACPNADP+ oxidoreductase (EC 1.1.1.100), encoded by BE94_RS16805 or BE94_RS00445. MetaNetX MNXR27671.
- 11-methyl-3-hydroxy-dodecanoyl-ACP -> 11-methyl-trans-dodec-2-enoyl-ACP + Water in the cytosol. 11-methyl-3-hydroxy-dodecanoyl-ACP hydro-lyase (EC 4.2.1.59), no gene assigned. MetaNetX MNXR27672.
- 11-methyl-trans-dodec-2-enoyl-ACP + proton + Nicotinamide adenine dinucleotide - reduced -> 11-methyl-dodecanoyl-ACP + Nicotinamide adenine dinucleotide in the cytosol. 11-methyl-trans-dodec-2-enoyl-ACPNAD+ oxidoreductase (A-specific) (EC 1.3.1.9), encoded by BE94_RS15835. MetaNetX MNXR27716.
- 2-methylbutanoyl-ACP,2-methylbutyryl-ACP + proton + Malonyl-[acyl-carrier protein] -> 4-methyl-3-oxo-hexanoyl-ACP + acyl carrier protein + Carbon dioxide in the cytosol. 4-methyl-3-oxo-hexanoyl-ACPmalonyl-[acyl-carrier-protein] C-acyltransferase (decarboxylating) (EC 2.3.1.41), encoded by BE94_RS16815 and BE94_RS16795. MetaNetX MNXR47554.
- 4-methyl-3-oxo-hexanoyl-ACP + proton + Nicotinamide adenine dinucleotide phosphate - reduced <-> 4-methyl-3-hydroxy-hexanoyl-ACP + Nicotinamide adenine dinucleotide phosphate in the cytosol. 4-methyl-3-oxo-hexanoyl-ACPNADP+ oxidoreductase (EC 1.1.1.100), encoded by BE94_RS00445 or BE94_RS16805. MetaNetX MNXR27634.
- 4-methyl-3-hydroxy-hexanoyl-ACP -> 4-methyl-trans-hex-2-enoyl-ACP + Water in the cytosol. 4-methyl-3-hydroxy-hexanoyl-ACP hydro-lyase (EC 4.2.1.59), no gene assigned. MetaNetX MNXR27635.
- 4-methyl-trans-hex-2-enoyl-ACP + proton + Nicotinamide adenine dinucleotide - reduced -> 4-methyl-hexanoyl-ACP + Nicotinamide adenine dinucleotide in the cytosol. 4-methyl-trans-hex-2-enoyl-ACPNAD+ oxidoreductase (A-specific) (EC 1.3.1.9), encoded by BE94_RS15835. MetaNetX MNXR27707.
- 4-methyl-hexanoyl-ACP + proton + Malonyl-[acyl-carrier protein] -> 6-methyl-3-oxo-octanoyl-ACP + acyl carrier protein + Carbon dioxide in the cytosol. 4-methyl-hexanoyl-ACPmalonyl-[acyl-carrier-protein] C-acyltransferase (decarboxylating) (EC 2.3.1.41), encoded by BE94_RS16795 and BE94_RS16815. MetaNetX MNXR47555.
- 6-methyl-3-oxo-octanoyl-ACP + proton + Nicotinamide adenine dinucleotide phosphate - reduced <-> 6-methyl-3-hydroxy-octanoyl-ACP + Nicotinamide adenine dinucleotide phosphate in the cytosol. 6-methyl-3-oxo-octanoyl-ACPNADP+ oxidoreductase (EC 1.1.1.100), encoded by BE94_RS00445 or BE94_RS16805. MetaNetX MNXR27638.
- 6-methyl-3-hydroxy-octanoyl-ACP -> 6-methyl-trans-oct-2-enoyl-ACP + Water in the cytosol. 6-methyl-3-hydroxy-octanoyl-ACP hydro-lyase (EC 4.2.1.59), no gene assigned. MetaNetX MNXR27639.
- 6-methyl-trans-oct-2-enoyl-ACP + proton + Nicotinamide adenine dinucleotide - reduced -> 6-methyl-octanoyl-ACP + Nicotinamide adenine dinucleotide in the cytosol. 6-methyl-trans-oct-2-enoyl-ACPNAD+ oxidoreductase (A-specific) (EC 1.3.1.9), encoded by BE94_RS15835. MetaNetX MNXR27708.
- 6-methyl-octanoyl-ACP + proton + Malonyl-[acyl-carrier protein] -> 8-methyl-3-oxo-decanoyl-ACP + acyl carrier protein + Carbon dioxide in the cytosol. 6-methyl-octanoyl-ACPmalonyl-[acyl-carrier-protein] C-acyltransferase (decarboxylating) (EC 2.3.1.41), encoded by BE94_RS16795 and BE94_RS16815. MetaNetX MNXR47556.
- 8-methyl-3-oxo-decanoyl-ACP + proton + Nicotinamide adenine dinucleotide phosphate - reduced <-> 8-methyl-3-hydroxy-decanoyl-ACP + Nicotinamide adenine dinucleotide phosphate in the cytosol. 8-methyl-3-oxo-decanoyl-ACPNADP+ oxidoreductase (EC 1.1.1.100), encoded by BE94_RS00445 or BE94_RS16805. MetaNetX MNXR27642.
- 8-methyl-3-hydroxy-decanoyl-ACP -> 8-methyl-trans-dec-2-enoyl-ACP + Water in the cytosol. 8-methyl-3-hydroxy-decanoyl-ACP hydro-lyase (EC 4.2.1.59), no gene assigned. MetaNetX MNXR27643.
- 8-methyl-trans-dec-2-enoyl-ACP + proton + Nicotinamide adenine dinucleotide - reduced -> 8-methyl-decanoyl-ACP + Nicotinamide adenine dinucleotide in the cytosol. 8-methyl-trans-dec-2-enoyl-ACPNAD+ oxidoreductase (A-specific) (EC 1.3.1.9), encoded by BE94_RS15835. MetaNetX MNXR27709.
- 8-methyl-decanoyl-ACP + proton + Malonyl-[acyl-carrier protein] -> 10-methyl-3-oxo-dodecanoyl-ACP + acyl carrier protein + Carbon dioxide in the cytosol. 8-methyl-decanoyl-ACPmalonyl-[acyl-carrier-protein] C-acyltransferase (decarboxylating) (EC 2.3.1.41), encoded by BE94_RS16815 and BE94_RS16795. MetaNetX MNXR47557.
- 10-methyl-3-oxo-dodecanoyl-ACP + proton + Nicotinamide adenine dinucleotide phosphate - reduced <-> 10-methyl-3-hydroxy-dodecanoyl-ACP + Nicotinamide adenine dinucleotide phosphate in the cytosol. 10-methyl-3-oxo-dodecanoyl-ACPNADP+ oxidoreductase (EC 1.1.1.100), encoded by BE94_RS00445 or BE94_RS16805. MetaNetX MNXR27646.
- 10-methyl-3-hydroxy-dodecanoyl-ACP -> 10-methyl-trans-dodec-2-enoyl-ACP + Water in the cytosol. 10-methyl-3-hydroxy-dodecanoyl-ACP hydro-lyase (EC 4.2.1.59), no gene assigned. MetaNetX MNXR27647.
- 10-methyl-trans-dodec-2-enoyl-ACP + proton + Nicotinamide adenine dinucleotide - reduced -> 10-methyl-dodecanoyl-ACP + Nicotinamide adenine dinucleotide in the cytosol. 10-methyl-trans-dodec-2-enoyl-ACPNAD+ oxidoreductase (A-specific) (EC 1.3.1.9), encoded by BE94_RS15835. MetaNetX MNXR27710.
- 4-methyl-pentanoyl-ACP + proton + Malonyl-[acyl-carrier protein] -> 6-methyl-3-oxo-heptanoyl-ACP + acyl carrier protein + Carbon dioxide in the cytosol. 4-methyl-pentanoyl-ACPmalonyl-[acyl-carrier-protein] C-acyltransferase (decarboxylating) (EC 2.3.1.41), encoded by BE94_RS16795 and BE94_RS16815. MetaNetX MNXR47569.
- 6-methyl-3-oxo-heptanoyl-ACP + proton + Nicotinamide adenine dinucleotide phosphate - reduced <-> 6-methyl-3-hydroxy-heptanoyl-ACP + Nicotinamide adenine dinucleotide phosphate in the cytosol. 6-methyl-3-oxo-heptanoyl-ACPNADP+ oxidoreductase (EC 1.1.1.100), encoded by BE94_RS00445 or BE94_RS16805. MetaNetX MNXR27688.
- Butyryl-ACP (n-C4:0ACP) + proton + Malonyl-[acyl-carrier protein] -> 3-Oxohexanoyl-[acyl-carrier protein] + acyl carrier protein + Carbon dioxide in the cytosol. 3-oxoacyl-[acyl-carrier-protein] synthase (n-C6:0) (EC 2.3.1.41), encoded by (BE94_RS16795 and BE94_RS16815) or BE94_RS10200. MetaNetX MNXR81385.
- 3-Oxohexanoyl-[acyl-carrier protein] + proton + Nicotinamide adenine dinucleotide phosphate - reduced <-> (R)-3-Hydroxyhexanoyl-[acyl-carrier protein] + Nicotinamide adenine dinucleotide phosphate in the cytosol. 3-oxoacyl-[acyl-carrier-protein] reductase (n-C6:0) (EC 1.1.1.100), encoded by BE94_RS16805 or BE94_RS00445. MetaNetX MNXR68190.
- (R)-3-Hydroxyhexanoyl-[acyl-carrier protein] -> Water + trans-Hex-2-enoyl-[acyl-carrier protein] in the cytosol. 3-hydroxyacyl-[acyl-carrier-protein] dehydratase (n-C6:0) (EC 4.2.1.59), no gene assigned. MetaNetX MNXR68177.
- proton + Nicotinamide adenine dinucleotide - reduced + trans-Hex-2-enoyl-[acyl-carrier protein] -> Hexanoyl-ACP (n-C6:0ACP) + Nicotinamide adenine dinucleotide in the cytosol. enoyl-[acyl-carrier-protein] reductase (NADH) (n-C6:0) (EC 1.3.1.9), encoded by BE94_RS15835. MetaNetX MNXR68780.
- proton + Hexanoyl-ACP (n-C6:0ACP) + Malonyl-[acyl-carrier protein] -> 3-Oxooctanoyl-[acyl-carrier protein] + acyl carrier protein + Carbon dioxide in the cytosol. 3-oxoacyl-[acyl-carrier-protein] synthase (n-C8:0) (EC 2.3.1.41), encoded by (BE94_RS16815 and BE94_RS16795) or BE94_RS10200. MetaNetX MNXR81386.
- 3-Oxooctanoyl-[acyl-carrier protein] + proton + Nicotinamide adenine dinucleotide phosphate - reduced <-> (R)-3-Hydroxyoctanoyl-[acyl-carrier protein] + Nicotinamide adenine dinucleotide phosphate in the cytosol. 3-oxoacyl-[acyl-carrier-protein] reductase (n-C8:0) (EC 1.1.1.100), encoded by BE94_RS00445 or BE94_RS16805. MetaNetX MNXR68191.
- (R)-3-Hydroxyoctanoyl-[acyl-carrier protein] -> Water + trans-Oct-2-enoyl-[acyl-carrier protein] in the cytosol. 3-hydroxyacyl-[acyl-carrier-protein] dehydratase (n-C8:0) (EC 4.2.1.59), no gene assigned. MetaNetX MNXR68178.
- proton + Nicotinamide adenine dinucleotide - reduced + trans-Oct-2-enoyl-[acyl-carrier protein] -> Nicotinamide adenine dinucleotide + Octanoyl-ACP (n-C8:0ACP) in the cytosol. enoyl-[acyl-carrier-protein] reductase (NADH) (n-C8:0) (EC 1.3.1.9), encoded by BE94_RS15835. MetaNetX MNXR68782.
- 6-methyl-heptanoyl-ACP + proton + Malonyl-[acyl-carrier protein] -> 8-methyl-3-oxo-nonanoyl-ACP + acyl carrier protein + Carbon dioxide in the cytosol. 6-methyl-heptanoyl-ACPmalonyl-[acyl-carrier-protein] C-acyltransferase (decarboxylating) (EC 2.3.1.41), encoded by BE94_RS16815 and BE94_RS16795. MetaNetX MNXR47570.
- 8-methyl-3-oxo-nonanoyl-ACP + proton + Nicotinamide adenine dinucleotide phosphate - reduced <-> 8-methyl-3-hydroxy-nonanoyl-ACP + Nicotinamide adenine dinucleotide phosphate in the cytosol. 8-methyl-3-oxo-nonanoyl-ACPNADP+ oxidoreductase (EC 1.1.1.100), encoded by BE94_RS16805 or BE94_RS00445. MetaNetX MNXR27692.
- 8-methyl-nonanoyl-ACP + proton + Malonyl-[acyl-carrier protein] -> 10-methyl-3-oxo-undecanoyl-ACP + acyl carrier protein + Carbon dioxide in the cytosol. 8-methyl-nonanoyl-ACPmalonyl-[acyl-carrier-protein] C-acyltransferase (decarboxylating) (EC 2.3.1.41), encoded by BE94_RS16815 and BE94_RS16795. MetaNetX MNXR47571.
- 10-methyl-3-oxo-undecanoyl-ACP + proton + Nicotinamide adenine dinucleotide phosphate - reduced <-> 10-methyl-3-hydroxy-undecanoyl-ACP + Nicotinamide adenine dinucleotide phosphate in the cytosol. 10-methyl-3-oxo-undecanoyl-ACPNADP+ oxidoreductase (EC 1.1.1.100), encoded by BE94_RS00445 or BE94_RS16805. MetaNetX MNXR27696.
- Acetyl-ACP + proton + Malonyl-[acyl-carrier protein] -> acyl carrier protein + Acetoacetyl-ACP + Carbon dioxide in the cytosol. beta-ketoacyl-ACP synthase (EC 2.3.1.41), encoded by (BE94_RS16815 and BE94_RS16795) or BE94_RS10200. MetaNetX MNXR83172.
- Acetoacetyl-ACP + proton + Nicotinamide adenine dinucleotide phosphate - reduced <-> (3R)-3-Hydroxyacyl-[acyl-carrier protein] + Nicotinamide adenine dinucleotide phosphate in the cytosol. 3-oxoacyl-[acyl-carrier-protein] reductase (n-C4:0) (EC 1.1.1.100), encoded by BE94_RS16805 or BE94_RS00445. MetaNetX MNXR74285.
- (3R)-3-Hydroxyacyl-[acyl-carrier protein] -> But-2-enoyl-[acyl-carrier protein] + Water in the cytosol. 3-hydroxyacyl-[acyl-carrier-protein] dehydratase (n-C4:0) (EC 4.2.1.59), no gene assigned. MetaNetX MNXR71008.
- But-2-enoyl-[acyl-carrier protein] + proton + Nicotinamide adenine dinucleotide - reduced -> Butyryl-ACP (n-C4:0ACP) + Nicotinamide adenine dinucleotide in the cytosol. enoyl-[acyl-carrier-protein] reductase (NADH) (n-C4:0) (EC 1.3.1.9), encoded by BE94_RS15835.
- 12-methyl-trans-tridec-2-enoyl-ACP + proton + Nicotinamide adenine dinucleotide - reduced -> 12-methyl-tridecanoyl-ACP + Nicotinamide adenine dinucleotide in the cytosol. 12-methyl-trans-tridec-2-enoyl-ACPNAD+ oxidoreductase (A-specific) (EC 1.3.1.9), encoded by BE94_RS15835. MetaNetX MNXR27723.
- 14-methyl-trans-pentadec-2-enoyl-ACP + proton + Nicotinamide adenine dinucleotide - reduced -> 14-methyl-pentadecanoyl-ACP + Nicotinamide adenine dinucleotide in the cytosol. 14-methyl-trans-pentadec-2-enoyl-ACPNAD+ oxidoreductase (A-specific) (EC 1.3.1.9), encoded by BE94_RS15835. MetaNetX MNXR27724.
- 4-methyl-trans-pent-2-enoyl-ACP + proton + Nicotinamide adenine dinucleotide - reduced -> 4-methyl-pentanoyl-ACP + Nicotinamide adenine dinucleotide in the cytosol. 4-methyl-trans-pent-2-enoyl-ACPNAD+ oxidoreductase (A-specific) (EC 1.3.1.9), encoded by BE94_RS15835. MetaNetX MNXR27719.
- 6-methyl-trans-hept-2-enoyl-ACP + proton + Nicotinamide adenine dinucleotide - reduced -> 6-methyl-heptanoyl-ACP + Nicotinamide adenine dinucleotide in the cytosol. 6-methyl-trans-hept-2-enoyl-ACPNAD+ oxidoreductase (A-specific) (EC 1.3.1.9), encoded by BE94_RS15835. MetaNetX MNXR27720.
- 8-methyl-trans-non-2-enoyl-ACP + proton + Nicotinamide adenine dinucleotide - reduced -> 8-methyl-nonanoyl-ACP + Nicotinamide adenine dinucleotide in the cytosol. 8-methyl-trans-non-2-enoyl-ACPNAD+ oxidoreductase (A-specific) (EC 1.3.1.9), encoded by BE94_RS15835. MetaNetX MNXR27721.
- 2-Methylprop-2-enoyl-CoA + Water -> (S)-3-Hydroxyisobutyryl-CoA in the cytosol. 3-hydroxyacyl-CoA dehydratase (3-hydroxyisobutyryl-CoA) (EC 4.2.1.17), encoded by BE94_RS10115 or BE94_RS02450. MetaNetX MNXR32870.
- (R)-3-hydroxybutanoyl-CoA(4-) <-> crotonoyl-CoA(4-) + Water in the cytosol. 3-hydroxyacyl-CoA ((R)-3-hydroxybutanoyl-CoA) (EC 4.2.1.55), encoded by BE94_RS00455. MetaNetX MNXR154.
- (S)-3-hydroxybutanoyl-CoA(4-) <-> crotonoyl-CoA(4-) + Water in the cytosol. 3-hydroxyacyl-CoA dehydratase (3-hydroxybutanoyl-CoA) (EC 4.2.1.17), encoded by BE94_RS10115 or BE94_RS02450. MetaNetX MNXR1863.
- 2-methylcrotonoyl-CoA(4-) + Water <-> (2S,3S)-3-hydroxy-2-methylbutanoyl-CoA(4-) in the cytosol. 2-Methylprop-2-enoyl-CoA (2-Methylbut-2-enoyl-CoA) (EC 4.2.1.17), encoded by BE94_RS02450 or BE94_RS10115. MetaNetX MNXR1873.
- (2S,3S)-3-hydroxy-2-methylbutanoyl-CoA(4-) + Nicotinamide adenine dinucleotide <-> 2-methylacetoacetyl-CoA(4-) + proton + Nicotinamide adenine dinucleotide - reduced in the cytosol. 3-hydroxyacyl-CoA dehydrogenase (2-Methylacetoacetyl-CoA) (EC 1.1.1.35), encoded by (unknown gene and (BE94_RS02450 or BE94_RS10115)) or (BE94_RS10115 or BE94_RS02450). MetaNetX MNXR2909.
- ATP + Coenzyme A + tetradecanoate (n-C14:0) -> AMP + Diphosphate + Tetradecanoyl-CoA (n-C14:0CoA) in the cytosol. Fatty-Acid- Coenzyme A Ligase (Tetradecanoate) (EC 6.2.1.3), encoded by BE94_RS13745 or WP_001295492.1.
- ATP + Coenzyme A + Hexadecanoate (n-C16:0) -> AMP + Palmitoyl-CoA (n-C16:0CoA) + Diphosphate in the cytosol. C160 Fatty Acid Activation (EC 6.2.1.3), encoded by BE94_RS13745 or WP_001295492.1.
- ATP + Coenzyme A + Hexadecenoate (n-C16:1) <-> AMP + Hexadecenoyl-CoA (n-C16:1CoA) + Diphosphate in the cytosol. Fatty-Acid- Coenzyme A Ligase (Hexadecenoate), encoded by BE94_RS13745 or WP_001295492.1. MetaNetX MNXR99156.
- ATP + Coenzyme A + octadecanoate (n-C18:0) -> AMP + Diphosphate + Stearoyl-CoA (n-C18:0CoA) in the cytosol. C180 Fatty Acid Activation (EC 6.2.1.3), encoded by WP_001295492.1 or BE94_RS13745.
- ATP + Coenzyme A + octadecenoate (n-C18:1) -> AMP + Octadecenoyl-CoA (n-C18:1CoA) + Diphosphate in the cytosol. C181 Fatty Acid Activation (EC 6.2.1.3), encoded by WP_001295492.1 or BE94_RS13745.
- ATP + Coenzyme A + Fatty acid (Anteiso-C15:0) <-> fa4coa,Anteiso-C15:0 CoA Anteisopentadecanoyl-CoA + AMP + Diphosphate in the cytosol. fatty-acid--CoA ligase (ANTEISO15) (EC 6.2.1.3), encoded by BE94_RS13745 or WP_001295492.1. MetaNetX MNXR27602.
- ATP + Coenzyme A + Fatty acid (Anteiso-C17:0) <-> fa12coa,Anteiso-C17:0 CoA Anteisoheptadecanoyl-CoA + AMP + Diphosphate in the cytosol. fatty-acid--CoA ligase (ANTEISO17) (EC 6.2.1.3), encoded by BE94_RS13745 or WP_001295492.1. MetaNetX MNXR27605.
- ATP + Coenzyme A + Fatty acid (Iso-C14:0) <-> AMP + fa1coa,Iso-C14:0 CoA Isotetradecanoyl-CoA + Diphosphate in the cytosol. fatty-acid--CoA ligase (ISO14) (EC 6.2.1.3), encoded by BE94_RS13745 or WP_001295492.1. MetaNetX MNXR27601.
- ATP + Coenzyme A + Fatty acid (Iso-C15:0) <-> AMP + fa3coa,Iso-C15:0 CoA Isopentadecanoyl-CoA + Diphosphate in the cytosol. fatty-acid--CoA ligase (ISO15) (EC 6.2.1.3), encoded by WP_001295492.1 or BE94_RS13745. MetaNetX MNXR27603.
- ATP + Coenzyme A + Fatty acid (iso-C16:0) <-> AMP + fa6coa,Iso-C16:0 CoA Isohexadecanoyl-CoA + Diphosphate in the cytosol. fatty-acid--CoA ligase (ISO16) (EC 6.2.1.3), encoded by BE94_RS13745 or WP_001295492.1. MetaNetX MNXR27604.
- ATP + Coenzyme A + Fatty acid (Iso-C17:0) <-> AMP + fa11coa, Iso-C17:0 CoA Isoheptadecanoyl-CoA + Diphosphate in the cytosol. fatty-acid--CoA ligase (ISO17) (EC 6.2.1.3), encoded by BE94_RS13745 or WP_001295492.1. MetaNetX MNXR27606.
- Acetoacetyl-CoA + proton + Nicotinamide adenine dinucleotide - reduced <-> (S)-3-hydroxybutanoyl-CoA(4-) + Nicotinamide adenine dinucleotide in the cytosol. 3-hydroxyacyl-CoA dehydrogenase (acetoacetyl-CoA) (EC 1.1.1.35), encoded by ((BE94_RS10115 or BE94_RS02450) and unknown gene) or (BE94_RS10115 or BE94_RS02450). MetaNetX MNXR2899.
- 3-Oxohexanoyl-CoA + proton + Nicotinamide adenine dinucleotide - reduced <-> (S)-3-Hydroxyhexanoyl-CoA + Nicotinamide adenine dinucleotide in the cytosol. 3-hydroxyacyl-CoA dehydrogenase (3-oxohexanoyl-CoA) (EC 1.1.1.35), encoded by (unknown gene and (BE94_RS10115 or BE94_RS02450)) or (BE94_RS10115 or BE94_RS02450). MetaNetX MNXR2901.
- 3-Oxooctanoyl-CoA + proton + Nicotinamide adenine dinucleotide - reduced <-> (S)-3-Hydroxyoctanoyl-CoA + Nicotinamide adenine dinucleotide in the cytosol. 3-hydroxyacyl-CoA dehydrogenase (3-oxooctanoyl-CoA) (EC 1.1.1.35), encoded by (unknown gene and (BE94_RS02450 or BE94_RS10115)) or (BE94_RS10115 or BE94_RS02450). MetaNetX MNXR2902.
- (S)-3-Hydroxyoctanoyl-CoA <-> Water + trans-Oct-2-enoyl-CoA in the cytosol. 3-hydroxyacyl-CoA dehydratase (3-hydroxyoctanoyl-CoA) (EC 4.2.1.17), encoded by BE94_RS10115 or BE94_RS02450. MetaNetX MNXR1867.
- 3-Oxodecanoyl-CoA + proton + Nicotinamide adenine dinucleotide - reduced <-> (S)-3-Hydroxydecanoyl-CoA + Nicotinamide adenine dinucleotide in the cytosol. 3-hydroxyacyl-CoA dehydrogenase (3-oxodecanoyl-CoA) (EC 1.1.1.35), encoded by (unknown gene and (BE94_RS02450 or BE94_RS10115)) or (BE94_RS02450 or BE94_RS10115). MetaNetX MNXR2903.
- (S)-3-Hydroxydecanoyl-CoA <-> trans-Dec-2-enoyl-CoA + Water in the cytosol. 3-hydroxyacyl-CoA dehydratase (3-hydroxydecanoyl-CoA) (EC 4.2.1.17), encoded by BE94_RS10115 or BE94_RS02450. MetaNetX MNXR1868.
- 3-Oxododecanoyl-CoA + proton + Nicotinamide adenine dinucleotide - reduced <-> (S)-3-Hydroxydodecanoyl-CoA + Nicotinamide adenine dinucleotide in the cytosol. 3-hydroxyacyl-CoA dehydrogenase (3-oxododecanoyl-CoA) (EC 1.1.1.35), encoded by ((BE94_RS10115 or BE94_RS02450) and unknown gene) or (BE94_RS10115 or BE94_RS02450). MetaNetX MNXR2904.
- (S)-3-Hydroxydodecanoyl-CoA <-> trans-Dodec-2-enoyl-CoA + Water in the cytosol. 3-hydroxyacyl-CoA dehydratase (3-hydroxydodecanoyl-CoA) (EC 4.2.1.17), encoded by BE94_RS02450 or BE94_RS10115. MetaNetX MNXR1869.
- 3-Oxotetradecanoyl-CoA + proton + Nicotinamide adenine dinucleotide - reduced <-> (S)-3-Hydroxytetradecanoyl-CoA + Nicotinamide adenine dinucleotide in the cytosol. 3-hydroxyacyl-CoA dehydrogenase (3-oxotetradecanoyl-CoA) (EC 1.1.1.35), encoded by ((BE94_RS02450 or BE94_RS10115) and unknown gene) or (BE94_RS02450 or BE94_RS10115). MetaNetX MNXR2905.
- (S)-3-Hydroxytetradecanoyl-CoA <-> Water + trans-Tetradec-2-enoyl-CoA in the cytosol. 3-hydroxyacyl-CoA dehydratase (3-hydroxytetradecanoyl-CoA) (EC 4.2.1.17), encoded by BE94_RS02450 or BE94_RS10115. MetaNetX MNXR1870.
- 3-oxopalmitoyl-CoA(4-) + proton + Nicotinamide adenine dinucleotide - reduced <-> (S)-3-Hydroxyhexadecanoyl-CoA + Nicotinamide adenine dinucleotide in the cytosol. 3-hydroxyacyl-CoA dehydrogenase (3-oxohexadecanoyl-CoA) (EC 1.1.1.35), encoded by (unknown gene and (BE94_RS10115 or BE94_RS02450)) or (BE94_RS10115 or BE94_RS02450). MetaNetX MNXR2906.
- (S)-3-Hydroxyhexadecanoyl-CoA <-> Water + trans-Hexadec-2-enoyl-CoA in the cytosol. 3-hydroxyacyl-CoA dehydratase (3-hydroxyhexadecanoyl-CoA) (EC 4.2.1.17), encoded by BE94_RS02450 or BE94_RS10115. MetaNetX MNXR1871.
- (3S)-3-Hydroxyadipyl-CoA + Nicotinamide adenine dinucleotide -> proton + Nicotinamide adenine dinucleotide - reduced + 3-Oxoadipyl-CoA in the cytosol. 3-hydroxyadipyl-CoA dehydrogenase (NADH) (EC 1.1.1.35), encoded by ((BE94_RS10115 or BE94_RS02450) and unknown gene) or (BE94_RS10115 or BE94_RS02450). MetaNetX MNXR60328.
- docosanoylcoa + Water <-> Coenzyme A + Behenic acid + proton in the cytosol. Palmitoyl Coenzyme A Hydrolase, encoded by WP_000419085.1 or BE94_RS11010 or BE94_RS20590. MetaNetX MNXR103463.
- Water + tetracosanoyl-CoA (n-C24:0CoA) <-> Coenzyme A + proton + lignocerate in the cytosol. Palmitoyl Coenzyme A Hydrolase (EC 3.1.2.2), encoded by WP_000419085.1 or BE94_RS11010 or BE94_RS20590.
- Water + nervonyl coenzyme A <-> Coenzyme A + proton + nervonate in the cytosol. RE3237, encoded by BE94_RS11010 or WP_000419085.1 or BE94_RS20590. MetaNetX MNXR103843.
- 11-cis-eicosenoyl-CoA + Water <-> Eicosenoic acid + Coenzyme A + proton in the cytosol. RE3238, encoded by BE94_RS20590 or WP_000419085.1 or BE94_RS11010. MetaNetX MNXR103844.
- cis-13-docosenoyl-CoA + Water <-> Coenzyme A + docosenoic acid (C22:1) + proton in the cytosol. RE3239, encoded by BE94_RS11010 or WP_000419085.1 or BE94_RS20590. MetaNetX MNXR103845.